Path2Models BMID000000140876: Terpenoid backbone biosynthesis
Organism: Amycolatopsis mediterranei S699
19 reactions and 26 genes.
The model assigns no subsystems; reactions are grouped by the KEGG pathway of their KEGG reaction, so a group may be only a fragment of its pathway. Arrows are two-way because the pipeline did not curate directions.

- CoA + acetoacetyl-CoA(4-) <-> 2 acetyl-CoA(4-) in the intracellular. Acetyl-CoA:acetyl-CoA C-acetyltransferase (EC 2.3.1.16, 2.3.1.9), encoded by RAM_RS07970 [RAM_08015] or RAM_RS12850 [RAM_12960] or RAM_RS12875 [RAM_12985] or RAM_RS17010 [RAM_17205] or RAM_RS19285 [RAM_19540] or RAM_RS34965 [RAM_35680] or RAM_RS36250 [RAM_36985] or RAM_RS39755 [RAM_40565] or RAM_RS40825 [RAM_41655] or RAM_RS46490 [RAM_47360]. KEGG R00238.
- H(+) + pyruvate + D-glyceraldehyde 3-phosphate <-> CO(2) + 1-deoxy-D-xylulose 5-phosphate(2-) in the intracellular. 1-Deoxy-D-xylulose-5-phosphate pyruvate-lyase (carboxylating) (EC 2.2.1.7), encoded by dxs [RAM_13300]. KEGG R05636.
- H(+) + NADPH + 1-deoxy-D-xylulose 5-phosphate(2-) <-> 2-C-methyl-D-erythritol 4-phosphate(2-) + NADP(+) in the intracellular. 1-Deoxy-D-xylulose-5-phosphate isomeroreductase (EC 1.1.1.267), encoded by dxr [RAM_10335]. KEGG R05688.
- H(+) + diphosphate(3-) + 4-CDP-2-C-methyl-D-erythritol(2-) <-> H(+) + 2-C-methyl-D-erythritol 4-phosphate(2-) + CTP(3-) in the intracellular. CTP: 2-C-Methyl-D-erythritol 4-phosphate cytidylyltransferase (EC 2.7.7.60), encoded by RAM_RS11030 [RAM_11110] or RAM_RS43705 [RAM_44540]. KEGG R05633.
- Dimethylallyl diphosphate + H2O + NADP(+) <-> H(+) + NADPH + 1-hydroxy-2-methyl-2-(E)-butenyl 4-diphosphate in the intracellular. dimethyallyl diphosphate:NADP+ oxidoreductase (EC 1.17.1.2), encoded by RAM_RS40555 [RAM_41385]. KEGG R07219.
- H(+) + 2-C-methyl-D-erythritol 2,4-cyclic diphosphate(2-) + 2 reduced ferredoxin <-> 2 oxidized ferredoxin + H2O + 1-hydroxy-2-methyl-2-(E)-butenyl 4-diphosphate in the intracellular. (E)-4-hydroxy-3-methylbut-2-en-1-yl-diphosphate:oxidized ferredoxin oxidoreductase (hydrating) (EC 1.17.7.1), encoded by ispG [RAM_10345]. KEGG R08689.
- Dimethylallyl diphosphate + H2O + NAD(+) <-> H(+) + NADH(2-) + 1-hydroxy-2-methyl-2-(E)-butenyl 4-diphosphate in the intracellular. R08210 (EC 1.17.1.2), encoded by RAM_RS40555 [RAM_41385]. KEGG R08210.
- H2O + NADP(+) + Isopentenyl diphosphate <-> H(+) + NADPH + 1-hydroxy-2-methyl-2-(E)-butenyl 4-diphosphate in the intracellular. isopentenyl-diphosphate:NAD(P)+ oxidoreductase (EC 1.17.1.2), encoded by RAM_RS40555 [RAM_41385]. KEGG R05884.
- H2O + NAD(+) + Isopentenyl diphosphate <-> H(+) + NADH(2-) + 1-hydroxy-2-methyl-2-(E)-butenyl 4-diphosphate in the intracellular. isopentenyl-diphosphate:NAD+ oxidoreductase (EC 1.17.1.2), encoded by RAM_RS40555 [RAM_41385]. KEGG R08209.
- H(+) + 4-CDP-2-C-methyl-D-erythritol 2-phosphate + ADP <-> 4-CDP-2-C-methyl-D-erythritol(2-) + ATP in the intracellular. ATP:4-(Cytidine 5'-diphospho)-2-C-methyl-D-erythritol 2-phosphotransferase (EC 2.7.1.148), encoded by RAM_RS41520 [RAM_42350]. KEGG R05634.
- 4-CDP-2-C-methyl-D-erythritol 2-phosphate <-> 2-C-methyl-D-erythritol 2,4-cyclic diphosphate(2-) + CMP in the intracellular. 2-Phospho-4-(cytidine 5'-diphospho)-2-C-methyl-D-erythritol CMP-lyase (cyclizing) (EC 4.6.1.12), encoded by ispF [RAM_44545]. KEGG R05637.
- Dimethylallyl diphosphate <-> Isopentenyl diphosphate in the intracellular. Isopentenyl-diphosphate delta3-delta2-isomerase (EC 5.3.3.2), encoded by idi [RAM_46155]. KEGG R01123.
- Dimethylallyl diphosphate + Isopentenyl diphosphate <-> Geranyl diphosphate + diphosphate(3-) in the intracellular. GPPSYN-RXN (EC 2.5.1.1, 2.5.1.10, 2.5.1.29), encoded by RAM_RS07670 [RAM_07705] or RAM_RS11730 [RAM_11830] or RAM_RS20485 [RAM_20770]. KEGG R01658.
- 3 H(+) + Geranyl diphosphate + Isopentenyl diphosphate <-> diphosphate(3-) + (2Z,6E)-Farnesyl diphosphate in the intracellular. Z-farnesyl diphosphate synthase (EC 2.5.1.68), encoded by RAM_RS40655 [RAM_41485]. KEGG R08528.
- Geranyl diphosphate + Isopentenyl diphosphate <-> diphosphate(3-) + Farnesyl diphosphate in the intracellular. Geranyl-diphosphate:isopentenyl-diphosphate geranyltrans-transferase (EC 2.5.1.1, 2.5.1.10, 2.5.1.29), encoded by RAM_RS07670 [RAM_07705] or RAM_RS11730 [RAM_11830] or RAM_RS20485 [RAM_20770]. KEGG R02003.
- Farnesyl diphosphate + 8 Isopentenyl diphosphate <-> 8 diphosphate(3-) + Undecaprenyl diphosphate in the intracellular. (2E,6E)-farnesyl-diphosphate:isopentenyl-diphosphate cistransferase (adding 8 isopentenyl units) (EC 2.5.1.31), encoded by RAM_RS33255 [RAM_33935]. KEGG R06447.
- Farnesyl diphosphate + Isopentenyl diphosphate <-> diphosphate(3-) + Geranylgeranyl diphosphate in the intracellular. trans,trans-Farnesyl-diphosphate:isopentenyl-diphosphate farnesyltranstransferase (EC 2.5.1.29), encoded by RAM_RS07670 [RAM_07705] or RAM_RS11730 [RAM_11830] or RAM_RS20485 [RAM_20770]. KEGG R02061.
- Farnesyl diphosphate + 4 Isopentenyl diphosphate <-> 4 diphosphate(3-) + all-trans-Heptaprenyl diphosphate in the intracellular. (2E,6E)-farnesyl-diphosphate:isopentenyl-diphosphate farnesyltranstransferase (adding 4 isopentenyl units) (EC 2.5.1.30), encoded by RAM_RS02735 [RAM_02755]. KEGG R09247.
- H2O + S-Farnesyl protein <-> a peptide + Protein C-terminal S-farnesyl-L-cysteine in the intracellular. CAAX protease (EC 3.4.22.-, 3.4.24.84), encoded by RAM_RS10160 [RAM_10220]. KEGG R09845.